AGORA2 Escherichia coli 97 0007: Sulfur metabolism
Organism: Escherichia coli 97 0007
12 reactions and 20 genes.

1. S-Alkyl-L-cysteine S-oxide alkyl-sulfenate-lyase
   S-Alkyl-L-cysteine S-oxide <-> 2-aminoacrylic acid + Alkyl sulfenate  (cytosol)
   Genes: BD66_RS07510 or WP_001302355.1

2. thiol-containing-reductant:hydroperoxide oxidoreductase
   2 Aryl thiol + Hydroperoxide <-> H2O + alcohol + Oxidized thiol-containing reductant (R-S-S-R)  (cytosol)
   Genes: WP_001068682.1 or WP_000152320.1

3. S-Methyl-3-phospho-1-thio-D-glycerate phosphohydrolase
   H2O + S-Methyl-3-phospho-1-thio-D-glycerate <-> H+ + S-Methyl-1-thio-D-glycerate + phosphate  (cytosol)
   Genes: BD66_RS05795 or WP_000032691.1

4. Sulfoacetaldehyde acetyltransferase, EC 2.3.3.15
   phosphate + Sulfoacetaldehyde -> Acetyl phosphate + H+ + Sulfite  (cytosol)
   Genes: BD66_RS21155 or WP_001285914.1

5. sulfite reductase (NADPH2), EC 1.8.2.2
   3 H2O + Hydrogen sulfide + 3 NADP+ <-> 5 H+ + 3 NADPH + Sulfite  (cytosol)
   Genes: BD66_RS08795 and BD66_RS08800

6. Thiosulfate Sulfurtransferase, EC 2.8.1.1
   hydrogen cyanide + thiosulfate(2-) <-> H+ + Sulfite + thiocyanate  (cytosol)
   Genes: BD66_RS05595

7. Thiosulfate thiol sulfurtransferase
   2 Reduced glutathione + thiosulfate(2-) <-> Oxidized glutathione + Hydrogen sulfide + Sulfite  (cytosol)
   Genes: WP_000144581.1

8. Sulfate adenyltransferase, EC 2.7.7.4
   ATP + GTP + H2O + sulfate -> 5-adenylyl sulfate(2-) + GDP + phosphate + Diphosphate  (cytosol)
   Genes: BD66_RS08855 and BD66_RS08865

9. Taurine dioxygenase, EC 1.14.11.17
   2-Oxoglutarate + O2 + Taurine -> Aminoacetaldehyde + CO2 + H+ + Sulfite + Succinate  (cytosol)
   Genes: BD66_RS20980

10. FMN-dependent monooxygenase taurine
   Reduced FMN + O2 + Taurine -> Aminoacetaldehyde + FMN + H2O + H+ + Sulfite  (cytosol)
   Genes: BD66_RS18220 or WP_000055981.1

11. AMP,sulfite:thioredoxin-disulfide oxidoreductase(adenosine-5-phosphosulfate-forming), EC 1.8.4.10
   H2O + Phosphoadenosine phosphosulfate + Reduced thioredoxin -> AMP + 2 H+ + phosphate + Sulfite + Oxidized thioredoxin  (cytosol)
   Genes: BD66_RS08805 and unknown gene

12. Thioredoxin reductase (EC 1.8.1.9)
   H+ + NADPH + Oxidized thioredoxin <-> NADP+ + Reduced thioredoxin  (cytosol)
   Genes: BD66_RS18460 or WP_000537418.1

Genes: BD66_RS07510, WP_001302355.1, WP_001068682.1, WP_000152320.1, BD66_RS05795, WP_000032691.1, BD66_RS08805, BD66_RS21155, WP_001285914.1, BD66_RS08855, BD66_RS08865, BD66_RS08795, BD66_RS08800, BD66_RS20980, BD66_RS18220, WP_000055981.1, BD66_RS05595, BD66_RS18460, WP_000537418.1, WP_000144581.1